AGORA2 Klebsiella pneumoniae VAKPC270: NAD metabolism
Organism: Klebsiella pneumoniae VAKPC270
24 reactions and 33 genes.
Reactions are grouped by the subsystem they have in other AGORA2 strains.

1. L-aspartate oxidase (ASPO1), EC 1.4.3.16
   L-aspartate + H2O + O2 -> Hydrogen peroxide + Ammonium + Oxaloacetate  (cytoplasm)
   Genes: WP_002914076.1 or WP_004152217.1 or HK42_RS00205

2. L-aspartate oxidase (ASPO2), EC 1.4.3.16
   L-aspartate + NAD+ -> 2 H+ + Iminoaspartate + NADH  (cytoplasm)
   Genes: WP_004151778.1

3. quinolinate synthase (QULNS), EC 4.1.99.-
   Dihydroxyacetone phosphate + Iminoaspartate -> 2 H2O + phosphate + quinolinate(2-)  (cytoplasm)
   Genes: 1284829.3.3728.peg

4. Nicotinate-Nucleotide Diphosphorylase (Carboxylating) (NNDPR), EC 2.4.2.19
   2 H+ + 5-Phospho-alpha-D-ribose 1-diphosphate + quinolinate(2-) -> CO2 + Nicotinate D-ribonucleotide + Diphosphate  (cytoplasm)
   Genes: 1284829.3.3355.peg

5. Nicotinate-Nucleotide Adenylyltransferase (NNATr), EC 2.7.7.1, 2.7.7.18
   ATP + H+ + Nicotinate D-ribonucleotide -> Deamino-NAD+ + Diphosphate  (cytoplasm)
   Genes: 1284829.3.300_4.peg

6. NAD synthase (nh3) (NADS1), EC 6.3.1.5, 6.3.5.1
   ATP + Deamino-NAD+ + Ammonium -> AMP + H+ + NAD+ + Diphosphate  (cytoplasm)
   Genes: 1284829.3.3119.peg

7. NAD Synthase (Glutamine-Hydrolysing) (NADS2), EC 6.3.5.1
   ATP + Deamino-NAD+ + L-glutamine + H2O -> AMP + L-glutamate + H+ + NAD+ + Diphosphate  (cytoplasm)
   Genes: WP_004185139.1

8. Deamino-NAD+ Nucleotidohydrolase (r0584), EC 3.6.1.9
   Deamino-NAD+ + H2O <-> AMP + 2 H+ + Nicotinate D-ribonucleotide  (cytoplasm)
   Genes: WP_004198440.1

9. Nicotinate-nucleotide dimethylbenzimidazole phosphoribosyltransferase (NNDMBRT), EC 2.4.2.21
   5,6-Dimethylbenzimidazole + Nicotinate D-ribonucleotide -> N1-(5-Phospho-alpha-D-ribosyl)-5,6-dimethylbenzimidazole + H+ + Nicotinate  (cytoplasm)
   Genes: WP_004151088.1 or HK42_RS11835 or HK42_RS07045 or WP_004151493.1

10. NAPRTase (NAPRT), EC 2.4.2.11
   H+ + Nicotinate + 5-Phospho-alpha-D-ribose 1-diphosphate -> Nicotinate D-ribonucleotide + Diphosphate  (cytoplasm)
   Genes: HK42_RS21115 or WP_002898217.1

11. Nicotinate D-Ribonucleotide Phosphohydrolase (NT5C), EC 3.1.3.-, 3.1.3.5
   H2O + Nicotinate D-ribonucleotide -> Nicotinate D-ribonucleoside + phosphate  (cytoplasm)
   Genes: HK42_RS23000 or HK42_RS14405

12. nucleotide phosphatase (NP1_r), EC 2.4.2.1
   H+ + Nicotinate + alpha-D-Ribose 1-phosphate <-> Nicotinate D-ribonucleoside + phosphate  (cytoplasm)
   Genes: HK42_RS09160 or WP_002887789.1

13. L-aspartate oxidase (ASPO5), EC 1.4.3.16
   L-aspartate + Fumarate -> H+ + Iminoaspartate + Succinate  (cytoplasm)

14. L-aspartate oxidase (ASPO6), EC 1.4.3.16
   L-aspartate + O2 -> Hydrogen peroxide + H+ + Iminoaspartate  (cytoplasm)
   Genes: 1284829.3.5281.peg

15. L-aspartate:nad[c]P+ oxidoreductase (deaminating) (L_ASPR), EC 1.4.1.21
   L-aspartate + NADP+ -> 2 H+ + Iminoaspartate + NADPH  (cytoplasm)
   Genes: WP_004151778.1

16. NAD diphosphatase (NADDP), EC 3.6.1.22, 3.6.1.9
   H2O + NAD+ -> AMP + 2 H+ + NMN  (cytoplasm)
   Genes: WP_004198440.1

17. nicotinamide-nucleotide adenylyltransferase (NMNAT), EC 2.7.7.1, 2.7.7.18
   ATP + H+ + NMN -> NAD+ + Diphosphate  (cytoplasm)
   Genes: HK42_RS09185 or HK42_RS24995

18. NMN phosphatase (NMNPH), EC 3.1.3.2
   ADP + H+ + NMN -> ATP + N-Ribosylnicotinamide  (cytoplasm)
   Genes: HK42_RS09185 or HK42_RS09345

19. Purine-Nucleoside Phosphorylase (PNP), EC 2.4.2.-, 2.4.2.1
   phosphate + N-Ribosylnicotinamide <-> H+ + Nicotinamide + alpha-D-Ribose 1-phosphate  (cytoplasm)
   Genes: HK42_RS09160 or WP_002887789.1

20. nicotinamidase (NNAM), EC 3.5.1.19
   H2O + Nicotinamide -> Nicotinate + Ammonium  (cytoplasm)
   Genes: HK42_RS21650 or WP_002898927.1

21. NAD Kinase (NADK), EC 2.7.1.23
   ATP + NAD+ -> ADP + H+ + NADP+  (cytoplasm)
   Genes: HK42_RS19500

22. NAD kinase (dTTP) (NADK2), EC 2.7.1.23
   dTTP + NAD+ -> dTDP + H+ + NADP+  (cytoplasm)
   Genes: HK42_RS19500

23. NADP phosphatase (NADPPPS), EC 3.1.3.-, 3.1.3.1, 3.1.3.2
   H2O + NADP+ -> NAD+ + phosphate  (cytoplasm)
   Genes: WP_002911505.1

24. NAD(P) transhydrogenase (B-specific) (THD1), EC 1.6.1.1
   NAD+ + NADPH <-> NADH + NADP+  (cytoplasm)
   Genes: WP_002883016.1 or HK42_RS14480 or HK42_RS16190 or WP_002903386.1 or HK42_RS16195

Genes: WP_002914076.1, WP_004152217.1, HK42_RS00205, WP_004151778.1, 1284829.3.5281.peg, WP_004198440.1, HK42_RS19500, WP_002911505.1, 1284829.3.3119.peg, WP_004185139.1, HK42_RS21115, WP_002898217.1, HK42_RS09185, HK42_RS24995, HK42_RS09345, HK42_RS21650, WP_002898927.1, 1284829.3.300_4.peg, WP_004151088.1, HK42_RS11835, HK42_RS07045, WP_004151493.1, 1284829.3.3355.peg, HK42_RS09160, WP_002887789.1, HK42_RS23000, HK42_RS14405, 1284829.3.3728.peg, WP_002883016.1, HK42_RS14480, HK42_RS16190, WP_002903386.1, HK42_RS16195